Limonene and pinene degradation in Propionibacterium acnes TypeIA2 P.acn17
Subsystem of Path2Models BMID000000141752, a genome-scale metabolic model of Propionibacterium acnes TypeIA2 P.acn17. It holds 2 reactions and 1 gene.
The model assigns no subsystems; reactions are grouped by the KEGG pathway of their KEGG reaction, so a group may be only a fragment of its pathway. Arrows are two-way because the pipeline did not curate directions.

1. trans-2-Methyl-5-isopropylhexa-2,5-dienoyl-CoA hydro-lyase, EC 4.2.1.17
   3-Hydroxy-2,6-dimethyl-5-methylene-heptanoyl-CoA <=> trans-2-Methyl-5-isopropylhexa-2,5-dienoyl-CoA + H2O  (intracellular)
   Genes: TIA2EST22_09285

2. cis-2-Methyl-5-isopropylhexa-2,5-dienoyl-CoA hydro-lyase, EC 4.2.1.17
   3-Hydroxy-2,6-dimethyl-5-methylene-heptanoyl-CoA <=> cis-2-Methyl-5-isopropylhexa-2,5-dienoyl-CoA + H2O  (intracellular)
   Genes: TIA2EST22_09285